One subsystem of MAGs_co_7478 (ParkinsonLab/ChickenGIT_modeling), a genome-scale metabolic model of an organism or community that the file does not name: 3 reactions and 1 gene.

1. Maltose alpha-D-glucosylmutase, EC 5.4.99.16
   Maltose ⇌ TRHL  (cytosol)
   Genes: MAGs_co_7478_fna1_22490_23869

2. Maltose alpha-D-glucosylmutase, EC 5.4.99.16
   alpha-Maltose ⇌ TRHL  (cytosol)
   Genes: MAGs_co_7478_fna1_22490_23869

3. Maltose alpha-D-glucosylmutase, EC 5.4.99.16
   beta-Maltose ⇌ TRHL  (cytosol)
   Genes: MAGs_co_7478_fna1_22490_23869

Subsystem: trehalose biosynthesis IV